One subsystem of AGORA2 Staphylococcus aureus CN79, a genome-scale metabolic model of Staphylococcus aureus CN79, version 2.01: 3 reactions and 4 genes.

1. prephenate dehydrogenase, EC 1.3.1.12
   NAD+ + Prephenate => 3-(4-hydroxyphenyl)pyruvate + CO2 + NADH  (cytosol)
   Genes: 1242970.3.1306_15.peg

2. Tyrosine Transaminase, EC 2.6.1.1, 2.6.1.5, 2.6.1.57, 2.6.1.9
   2-Oxoglutarate + L-tyrosine <=> 3-(4-hydroxyphenyl)pyruvate + L-glutamate  (cytosol)
   Genes: 1242970.3.1942_21.peg or 1242970.3.706_17.peg

3. PrephenateNADP+ oxidoreductase(decarboxylating), EC 1.3.1.13
   NADP+ + Prephenate => 3-(4-hydroxyphenyl)pyruvate + CO2 + NADPH  (cytosol)
   Genes: CN79_RS10650

Subsystem: Tyrosine metabolism